# Nicotinate and nicotinamide metabolism - Vibrio vulnificus MO6-24/O
KEGG pathway vvm00760
Organism: Vibrio vulnificus MO6-24/O (Prokaryotes > Bacteria > other Gammaproteobacteria > Vibrio)
The steps and any description are KEGG's general ones. This genome's genes are matched to them by orthology.
Only part of this genome's gene assignments is listed here.
Class: Metabolism > Metabolism of cofactors and vitamins

NAD biosynthesis, aspartate => quinolinate => NAD (module M00115, complete in this genome)
1. L-Aspartate => Iminoaspartate. L-Aspartate + Oxygen <=> Iminoaspartate + Hydrogen peroxide (R00481, EC 1.4.3.16). Catalysed by L-aspartate oxidase: VVMO6_00467.
2. Iminoaspartate => Quinolinate. Quinolinate + 2 H2O + Orthophosphate <=> Iminoaspartate + Glycerone phosphate (R04292, EC 2.5.1.72). Catalysed by quinolinate synthase: VVMO6_01039.
3. Quinolinate => Nicotinate D-ribonucleotide. Nicotinate D-ribonucleotide + Diphosphate + CO2 <=> Quinolinate + 5-Phospho-alpha-D-ribose 1-diphosphate (R03348, EC 2.4.2.19). Catalysed by nicotinate-nucleotide pyrophosphorylase (carboxylating): VVMO6_00528.
4. Nicotinate D-ribonucleotide <=> Deamino-NAD+. ATP + Nicotinate D-ribonucleotide <=> Diphosphate + Deamino-NAD+ (R03005, EC 2.7.7.18). Catalysed by nicotinate-nucleotide adenylyltransferase: VVMO6_03367.
5. Deamino-NAD+ => NAD+. ATP + Deamino-NAD+ + Ammonia <=> AMP + Diphosphate + NAD+ (R00189, EC 6.3.1.5). Catalysed by NAD+ synthase: VVMO6_03366.

Further reactions
* Succinate semialdehyde => Succinate. Succinate semialdehyde + NAD+ + H2O <=> Succinate + NADH + H+ (R00713, EC 1.2.1.16). Catalysed by succinate-semialdehyde dehydrogenase / glutarate-semialdehyde dehydrogenase: VVMO6_03071.
* Succinate semialdehyde => Succinate. Succinate semialdehyde + NADP+ + H2O <=> Succinate + NADPH + H+ (R00714, EC 1.2.1.16, 1.2.1.79). Catalysed by succinate-semialdehyde dehydrogenase / glutarate-semialdehyde dehydrogenase: VVMO6_03071.
* Nicotinate D-ribonucleotide <=> Nicotinate. Nicotinate D-ribonucleotide + Diphosphate + ADP + Orthophosphate <=> Nicotinate + 5-Phospho-alpha-D-ribose 1-diphosphate + ATP + H2O + H+ (R01724, EC 6.3.4.21). Catalysed by nicotinate phosphoribosyltransferase: VVMO6_01252.
* Nicotinate D-ribonucleotide => Nicotinate D-ribonucleoside. Nicotinate D-ribonucleotide + H2O <=> Nicotinate D-ribonucleoside + Orthophosphate (R03346, EC 3.1.3.5). Catalysed by 5'-nucleotidase: VVMO6_03733; 5'/3'-nucleotidase: VVMO6_00494; 5'-nucleotidase / UDP-sugar diphosphatase: VVMO6_02288.
* Nicotinate D-ribonucleoside <=> Nicotinate. Nicotinate D-ribonucleoside + Orthophosphate <=> Nicotinate + alpha-D-Ribose 1-phosphate + H+ (R02295, EC 2.4.2.1). Catalysed by purine-nucleoside phosphorylase: VVMO6_03164; purine-nucleoside phosphorylase: VVMO6_00625, VVMO6_03310.
* Deamino-NAD+ => Nicotinate D-ribonucleotide. Deamino-NAD+ + H2O <=> AMP + Nicotinate D-ribonucleotide (R03004, EC 3.6.1.22, 3.6.1.9). Catalysed by NAD+ diphosphatase: VVMO6_00167; nucleoside triphosphate diphosphatase: VVMO6_00486.
* Nicotinamide => Nicotinate. Nicotinamide + H2O <=> Nicotinate + Ammonia (R01268, EC 3.5.1.19). Catalysed by nicotinamidase/pyrazinamidase: VVMO6_01254.
* NAD+ => Nicotinamide D-ribonucleotide. NAD+ + H2O <=> AMP + Nicotinamide D-ribonucleotide (R00103, EC 3.6.1.22, 3.6.1.9). Catalysed by NAD+ diphosphatase: VVMO6_00167; nucleoside triphosphate diphosphatase: VVMO6_00486.
* Nicotinamide D-ribonucleotide <=> NAD+. ATP + Nicotinamide D-ribonucleotide <=> Diphosphate + NAD+ (R00137, EC 2.7.7.18). Catalysed by nicotinate-nucleotide adenylyltransferase: VVMO6_03367.
* NAD+ => NADP+. ATP + NAD+ <=> ADP + NADP+ (R00104, EC 2.7.1.23). Catalysed by NAD+ kinase: VVMO6_02393.
* NAD+ <=> NADP+. NADPH + NAD+ <=> NADP+ + NADH (R00112, EC 1.6.1.1). Catalysed by NAD(P) transhydrogenase: VVMO6_00142.
* NAD+ => Nicotinamide. NAD+ + Histone N6-acetyl-L-lysine + H2O <=> Nicotinamide + Histone-L-lysine + O-Acetyl-ADP-ribose + H+ (R10633, EC 2.3.1.286). Catalysed by NAD-dependent protein deacetylase/lipoamidase: VVMO6_01504.
* NAD+ => Nicotinamide. NAD+ + Protein N6-acetyl-L-lysine + H2O <=> Nicotinamide + Protein lysine + O-Acetyl-ADP-ribose + H+ (R10634, EC 2.3.1.286). Catalysed by NAD-dependent protein deacetylase/lipoamidase: VVMO6_01504.
* NAD+ <=> NADP+. NADPH + NAD+ + H+ <=> NADP+ + NADH + H+ (R13176, EC 7.1.1.1). Catalysed by proton-translocating NAD(P)+ transhydrogenase subunit alpha: VVMO6_03797; proton-translocating NAD(P)+ transhydrogenase subunit beta: VVMO6_03796.
* Nicotinamide D-ribonucleotide => Nicotinate D-ribonucleotide. Nicotinamide D-ribonucleotide + H2O <=> Nicotinate D-ribonucleotide + Ammonia (R02322, EC 3.5.1.42). Catalysed by nicotinamide-nucleotide amidase: VVMO6_00499.
* Nicotinamide D-ribonucleotide => Nicotinamide-beta-riboside. Nicotinamide D-ribonucleotide + H2O <=> Nicotinamide-beta-riboside + Orthophosphate (R02323, EC 3.1.3.5). Catalysed by 5'-nucleotidase: VVMO6_03733; 5'/3'-nucleotidase: VVMO6_00494; 5'-nucleotidase / UDP-sugar diphosphatase: VVMO6_02288.
* Nicotinamide-beta-riboside <=> Nicotinamide. Nicotinamide-beta-riboside + Orthophosphate <=> Nicotinamide + alpha-D-Ribose 1-phosphate (R02294, EC 2.4.2.1). Catalysed by purine-nucleoside phosphorylase: VVMO6_03164; purine-nucleoside phosphorylase: VVMO6_00625, VVMO6_03310.

Modules complete in this genome
* NAD biosynthesis, aspartate => quinolinate => NAD (M00115)
